One subsystem of Lactobacillus rhamnosus strain Lrh38 (Tjmoutinho/Lactobacillus), a genome-scale metabolic model of Lacticaseibacillus rhamnosus: 3 reactions and 1 gene.
The model file names no subsystems; reactions are grouped by the subsystem or pathway that their identifiers have in BiGG, VMH, KEGG or MetaCyc, so a group may be only a fragment of its pathway.

reaction | equation | compartment | EC | gene rule | PMID
rxn07875 | H2O + NAD + Geranial ⇌ NADH + 2 H+ + Geranic acid | cytosol | 1.2.1.-, 1.2.1.86 | 47715_._279_._peg_._357 | -
rxn07876 | H2O + NAD + (R)-(+)-Citronellal ⇌ NADH + 2 H+ + Citronellate | cytosol | 1.2.1.- | 47715_._279_._peg_._357 | -
rxn07885 | H2O + NAD + (S)-(-)-Citronellal ⇌ NADH + 2 H+ + Citronellate | cytosol | 1.2.1.- | 47715_._279_._peg_._357 | -

Subsystem: Geraniol degradation